Gut microbiome atlas model msp_0190: Tyrosine metabolism
Organism: Bacteroides sp. CAG:530 (metagenomic species pangenome msp_0190)
8 reactions.
The model file names no subsystems; reactions are grouped by the subsystem or pathway that their identifiers have in BiGG, VMH, KEGG or MetaCyc, so a group may be only a fragment of its pathway.

reaction | equation | compartment | EC | gene rule | PMID
rxn00801: 3-Fumarylpyruvate acylhydrolase | H2O + 3-Fumarylpyruvate -> Pyruvate + H+ + Fumarate | cytosol | 3.7.1.5 | - | -
rxn01838: S-Adenosyl-L-methionine:catechol O-methyltransferase | S-Adenosyl-L-methionine + Arterenol -> S-Adenosyl-homocysteine + H+ + L-Normetanephrine | cytosol | 2.1.1.6 | - | -
rxn02367: S-Adenosyl-L-methionine:catechol O-methyltransferase | S-Adenosyl-L-methionine + Homoprotocatechuate <-> S-Adenosyl-homocysteine + H+ + Homovanillate | cytosol | 2.1.1.6 | - | -
rxn03339: S-Adenosyl-L-methionine:catechol O-methyltransferase | S-Adenosyl-L-methionine + Dihydroxymandelic acid <-> S-Adenosyl-homocysteine + H+ + Vanillylmandelic acid | cytosol | 2.1.1.6 | - | -
rxn02088: S-Adenosyl-L-methionine:catechol O-methyltransferase | S-Adenosyl-L-methionine + L-Adrenaline -> S-Adenosyl-homocysteine + H+ + L-Metanephrine | cytosol | 2.1.1.6 | - | -
rxn02994: S-Adenosyl-L-methionine:catechol O-methyltransferase | S-Adenosyl-L-methionine + Dopamine -> S-Adenosyl-homocysteine + H+ + 3-Methoxytyramine | cytosol | 2.1.1.6 | - | -
rxn03333: 3,4-Dihydroxyphenylethyleneglycol:NAD+ oxidoreductase | NADH + H+ + 3,4-Dihydroxymandelaldehyde -> NAD + 3,4-Dihydroxyphenylethyleneglycol | cytosol | 1.1.1.1 | - | -
rxn03334: S-Adenosyl-L-methionine:catechol O-methyltransferase | S-Adenosyl-L-methionine + 3,4-Dihydroxyphenylethyleneglycol -> S-Adenosyl-homocysteine + H+ + 3-Methoxy-4-hydroxyphenylethyleneglycol | cytosol | 2.1.1.6 | - | -